272563.120 (emmamglass/PATHGENN): Purine metabolism
Organism: Clostridioides difficile 630
79 reactions and 113 genes.
The model file names no subsystems; reactions are grouped by the subsystem or pathway that their identifiers have in BiGG, VMH, KEGG or MetaCyc, so a group may be only a fragment of its pathway.
Identifiers like moc:BB934_28650 are KEGG genes, often of other species, which seem to stand in for this genome's matching genes.

- ATP → PPi + cAMP + H+ in the cytosol. Adenylate Cyclase, Nucleus (EC 4.6.1.1), encoded by moc:BB934_28650 or oxy:HCG48_15465 or arp:NIES39_E02730 or lfs:HFV01_24045 or arp:NIES39_A07050 or aba:Acid345_2395 or dsf:UWK_00157 or lep:Lepto7376_1083 or ssan:NX02_18145 or rhl:LPU83_pLPU83d0820 or mic:Mic7113_5472 or hhg:XM38_019390 or spkc:KC8_06955 or sulr:B649_05835 or lbo:LBWT_16550 or bof:FQV39_14950 or cap:CLDAP_05270 or ter:Tery_3412 or rga:RGR602_CH00817 or len:LEP3755_10520.
- H2O + cAMP → AMP + H+ in the cytosol. Adenosine 3',5'-Phosphate 5'-Nucleotidohydrolase, Nucleus (EC 3.1.4.17, 3.1.4.53), encoded by niw:Nisw_07075 or nir:NSED_07505 or ccoh:SAMEA4530647_0482 or fsy:FsymDg_3445.
- GTP → cGMP + PPi + H+ in the cytosol. Guanylate Cyclase, Nucleus (EC 4.6.1.1, 4.6.1.2), encoded by moc:BB934_28650 or oxy:HCG48_15465 or arp:NIES39_E02730 or lfs:HFV01_24045 or arp:NIES39_A07050 or aba:Acid345_2395 or dsf:UWK_00157 or lep:Lepto7376_1083 or ssan:NX02_18145 or rhl:LPU83_pLPU83d0820 or mic:Mic7113_5472 or hhg:XM38_019390 or spkc:KC8_06955 or sulr:B649_05835 or lbo:LBWT_16550 or bof:FQV39_14950 or cap:CLDAP_05270 or ter:Tery_3412 or rga:RGR602_CH00817 or len:LEP3755_10520.
- ATP + GTP ⇌ AMP + Guanosine 5'-triphosphate,3'-diphosphate + 2 H+ in the cytosol. Gtp Diphosphokinase (EC 2.7.6.5), encoded by cdf:CD630_03450 or aqt:FN924_06445 or cdf:CD630_27440.
- H2O + Guanosine 5'-triphosphate,3'-diphosphate → Guanosine 3',5'-bis(diphosphate) + Phosphate + H+ in the cytosol. Guanosine-5'-Triphosphate,3'-Diphosphate Pyrophosphatase (EC 3.6.1.11, 3.6.1.40), encoded by cdf:CD630_34910 or tid:Thein_0147.
- H2O + Guanosine 3',5'-bis(diphosphate) → PPi + GDP in the cytosol. Guanosine-3',5'-bis(diphosphate) 3'-pyrophosphohydrolase (EC 3.1.7.2), encoded by cdf:CD630_27440.
- ADPribose + H2O → AMP + 2 H+ + ribose-5-phosphate in the cytosol. Adp-Ribose Pyrophosphatase (EC 3.6.1.-, 3.6.1.13, 3.6.1.21), encoded by cdf:CD630_17650 or mla:Mlab_0185 or cac:CA_C1854 or cdf:CD630_12200 or erwi:GN242_01520.
- H2O + ATP → ADP + Phosphate + H+ in the cytosol. 3.6.4.9-RXN (EC 3.6.1.15, 3.6.1.3, 3.6.1.5), encoded by lacs:H4075_07010 or play:DNR44_009970 or aaxa:NCTC10138_00241 or saf:SULAZ_1426 or ssg:Selsp_1416 or cdf:CD630_21150 or dvl:Dvul_0060 or cia:BEN51_12455.
- GDP + trdrd ⇌ dGDP + H2O + trdox in the cytosol. 2'-Deoxyguanosine 5'-diphosphate:oxidized-thioredoxin (EC 1.17.4.1), encoded by con:TQ29_02785 or cdf:CD630_29950 or cdf:CD630_29940 or cdf:CD630_12610.
- Phosphoenolpyruvate + H+ + dGDP ⇌ Pyruvate + dGTP in the cytosol. dATP:pyruvate O2-phosphotransferase (EC 2.7.1.40), encoded by cdf:CD630_33940.
- GDP + Phosphoenolpyruvate + H+ ⇌ Pyruvate + GTP in the cytosol. GTP:pyruvate 2-O-phosphotransferase (EC 2.7.1.40), encoded by cdf:CD630_33940.
- Phosphoenolpyruvate + H+ + dADP ⇌ dATP + Pyruvate in the cytosol. dATP:pyruvate 2-O-phosphotransferase (EC 2.7.1.40), encoded by cdf:CD630_33940.
- dGTP + H2O → PPi + 2 H+ + dGMP in the cytosol. 2'-Deoxyguanosine 5'-triphosphate diphosphohydrolase (EC 3.6.1.-, 3.6.1.19), encoded by ntr:B0W44_04475 or fat:DVK85_12320 or cst:CLOST_0588.
- dGMP + H2O → Deoxyguanosine + Phosphate in the cytosol. 2'-Deoxyguanosine 5'-monophosphate phosphohydrolase (EC 3.1.3.5), encoded by tco:Theco_1499 or cck:Ccar_23420 or caqu:CAQU_08040 or cdf:CD630_25370.
- ATP + H+ + dGMP ⇌ ADP + dGDP in the cytosol. Dgmp Phosphotransferase (EC 2.7.4.12, 2.7.4.8), encoded by cdf:CD630_25880.
- ADP + trdrd ⇌ dADP + H2O + trdox in the cytosol. 2'-Deoxyadenosine 5'-diphosphate:oxidized-thioredoxin (EC 1.17.4.1), encoded by con:TQ29_02785 or cdf:CD630_29950 or cdf:CD630_29940 or cdf:CD630_12610.
- ATP + H+ + dAMP ⇌ ADP + dADP in the cytosol. Atp:Damp Phosphotransferase (EC 2.7.4.11, 2.7.4.3), encoded by cdf:CD630_00910.
- H2O + AMP → Phosphate + Adenosine in the cytosol. 5'-Nucleotidase (EC 3.1.3.5), encoded by tco:Theco_1499 or cck:Ccar_23420 or caqu:CAQU_08040 or cdf:CD630_25370.
- Adenosine + H2O ⇌ Adenine + beta-D-Ribofuranose in the cytosol. N-Ribosyladenine Ribohydrolase (EC 3.2.2.1, 3.2.2.7), encoded by cdf:CD630_16820.
- Adenine + H2O + H+ ⇌ HYXN + NH3 in the cytosol. Adenine aminohydrolase (EC 3.5.4.2), encoded by pdf:CD630DERM_18200 or pdc:CDIF630_02022.
- Inosine + H2O ⇌ HYXN + beta-D-Ribofuranose in the cytosol. Inosinase (EC 3.2.2.1, 3.2.2.2), encoded by cdf:CD630_16820.
- PRPP + HYXN → PPi + H+ + IMP in the cytosol. Hypoxanthine Phosphoribosyltransferase (EC 2.4.2.8), encoded by cdf:CD630_32310 or cdf:CD630_26910.
- H2O + NAD + IMP ⇌ NADH + H+ + XMP in the cytosol. IMP dehydrogenase (EC 1.1.1.205), encoded by cdf:CD630_23350 or nir:NSED_00660 or mru:mru_1208 or mka:MK1600 or mfs:MFS40622_0148.
- XMP + ATP + NH3 → GMP + PPi + AMP + 3 H+ in the cytosol. Gmp Synthetase (EC 6.3.4.1, 6.3.5.2), encoded by cdf:CD630_01980.
- H2O + GMP ⇌ Phosphate + Guanosine in the cytosol. 5'-AMP nucleotidase (EC 3.1.3.5), encoded by tco:Theco_1499 or cck:Ccar_23420 or caqu:CAQU_08040 or cdf:CD630_25370.
- Guanosine + H2O ⇌ Guanine + beta-D-Ribofuranose in the cytosol. Guanosine ribohydrolase (EC 3.2.2.1), encoded by cdf:CD630_16820.
- H2O + H+ + Guanine → NH3 + XAN in the cytosol. Guanine Deaminase (EC 3.5.4.3), encoded by cdf:CD630_16630.
- Xanthosine + H2O ⇌ D-Ribose + XAN in the cytosol. RXN0-363 (EC 3.2.2.1, 3.2.2.8), encoded by cdf:CD630_16820.
- PRPP + XAN → PPi + H+ + XMP in the cytosol. Xmp:Pyrophosphate Phosphoribosyltransferase (EC 2.4.2.22, 2.4.2.8), encoded by cdf:CD630_32310 or esg:EsVE80_15250 or cdf:CD630_23300 or cdf:CD630_26910.
- H2O + ATP + L-Glutamine + XMP → PPi + AMP + L-Glutamate + 3 H+ + GMP in the cytosol. GMP synthase (EC 6.3.5.2), encoded by cdf:CD630_01980.
- ATP + H+ + GMP ⇌ ADP + GDP in the cytosol. Guanylate Kinase (EC 2.7.4.8), encoded by cdf:CD630_25880.
- H2O + XMP → Phosphate + Xanthosine in the cytosol. Xanthosine 5'-Phosphate Phosphohydrolase (EC 3.1.3.5), encoded by tco:Theco_1499 or cck:Ccar_23420 or caqu:CAQU_08040 or cdf:CD630_25370.
- XAN + Ribose 1-phosphate → Phosphate + Xanthosine in the cytosol. Xanthosine:Orthophosphate Ribosyltransferase (EC 2.4.2.-, 2.4.2.1), encoded by cdf:CD630_16600 or cdf:CD630_12240 or ols:Olsu_1422.
- H2O + NAD + XAN ⇌ Urate + NADH + H+ in the cytosol. Xanthine Dehydrogenase (EC 1.1.1.204, 1.17.1.4), encoded by rob:CK5_30690 or fpla:A4U99_00270 or mta:Moth_1999 or azl:AZL_c04690 or ssm:Spirs_2729.
- NADH + O2 + H+ + Urate → 5-Hydroxyisourate + H2O + NAD in the cytosol. Urate,Nadh:Oxygen Oxidoreductase (5-Hydroxyisourate Forming) (EC 1.14.13.113), encoded by kgy:EHF36_08190.
- H2O + NAD + HYXN ⇌ NADH + H+ + XAN in the cytosol. Hypoxanthine:Nad+ Oxidoreductase (EC 1.17.1.4), encoded by rob:CK5_30690 or fpla:A4U99_00270 or mta:Moth_1999 or azl:AZL_c04690 or ssm:Spirs_2729.
- PRPP + Guanine → PPi + H+ + GMP in the cytosol. Diphosphate 5-Phospho-Alpha-D-Ribosyltransferase (EC 2.4.2.22, 2.4.2.7, 2.4.2.8), encoded by cdf:CD630_32310 or esg:EsVE80_15250 or cdf:CD630_23300 or syf:Synpcc7942_2454 or cdf:CD630_27450 or cdf:CD630_26910.
- Guanine + Ribose 1-phosphate → Phosphate + Guanosine in the cytosol. Purine Nucleoside Phosphorylase (EC 2.4.2.1, 2.4.2.15), encoded by cdf:CD630_16600 or cdf:CD630_12240 or ols:Olsu_1422.
- Guanine + deoxyribose-1-phosphate → Phosphate + Deoxyguanosine in the cytosol. Deoxyguanosine:orthophosphate ribosyltransferase (EC 2.4.2.1, 2.4.2.4), encoded by cdf:CD630_12240 or ols:Olsu_1422.
- H2O + IMP ⇌ Phosphate + Inosine in the cytosol. 5'-AMP nucleotidase (EC 3.1.3.5, 3.1.3.99), encoded by tco:Theco_1499 or cck:Ccar_23420 or caqu:CAQU_08040 or cdf:CD630_25370.
- H2O + H+ + Adenosine ⇌ NH3 + Inosine in the cytosol. Adenosine Deaminase (EC 3.5.4.4), encoded by cdf:CD630_17470.
- GTP + L-Aspartate + IMP → Phosphate + GDP + 2 H+ + Adenylosuccinate in the cytosol. ADENYLOSUCCINATE-SYNTHASE-RXN (EC 6.3.4.4), encoded by cdf:CD630_36550.
- Adenylosuccinate ⇌ AMP + Fumarate in the cytosol. 6-N-(1,2-dicarboxyethyl)AMP AMP-lyase (EC 4.3.2.2), encoded by cdf:CD630_13340.
- SAICAR ⇌ Fumarate + AICAR in the cytosol. 6-N-(1,2-Dicarboxyethyl)Amp Amp-Lyase (EC 4.3.2.2), encoded by cdf:CD630_13340.
- 10-Formyltetrahydrofolate + AICAR ⇌ FAICAR + Tetrahydrofolate in the cytosol. 10-Formyltetrahydrofolate:5'-phosphoribosyl-5-amino-4- (EC 2.1.2.3), encoded by cdf:CD630_08410 or lld:P620_08300 or cdf:CD630_02230.
- 10-Formyltetrahydrofolate + GAR ⇌ H+ + Tetrahydrofolate + N-Formyl-GAR in the cytosol. Phosphoribosylglycinamide Formyltransferase (EC 2.1.2.2), encoded by cdf:CD630_02220.
- N-Formyl-GAR + H2O + ATP + L-Glutamine → ADP + Phosphate + L-Glutamate + H+ + 5'-Phosphoribosylformylglycinamidine in the cytosol. Phosphoribosylformylglycinamidine Synthase (EC 6.3.5.3), encoded by hco:LOKO_01542 or cdf:CD630_02250.
- 5'-Phosphoribosylformylglycinamidine + ATP ⇌ AIR + ADP + Phosphate + H+ in the cytosol. Phosphoribosylformylglycinamidine Cyclo-Ligase (EC 6.3.3.1), encoded by cdf:CD630_02210 or erm:EYR00_11420 or clt:CM240_2724 or bpro:PMF13cell1_05378.
- FAICAR → IMP + H2O in the cytosol. IMP 1,2-hydrolase (decyclizing) (EC 2.1.2.3, 3.5.4.10), encoded by cdf:CD630_08410 or lld:P620_08300 or cdf:CD630_02230.
- HYXN + Ribose 1-phosphate → Phosphate + Inosine in the cytosol. Inosine:Phosphate Alpha-D-Ribosyltransferase (EC 2.4.2.1, 2.4.2.15), encoded by cdf:CD630_16600 or cdf:CD630_12240 or ols:Olsu_1422.
- HYXN + deoxyribose-1-phosphate → Phosphate + Deoxyinosine in the cytosol. Deoxyinosine:orthophosphate ribosyltransferase (EC 2.4.2.1, 2.4.2.4), encoded by cdf:CD630_12240 or ols:Olsu_1422.
- H2O + H+ + Deoxyadenosine ⇌ Deoxyinosine + NH3 in the cytosol. Deoxyadenosine Aminohydrolase (EC 3.5.4.4), encoded by cdf:CD630_17470.
- PRPP + Adenine → PPi + AMP + H+ in the cytosol. ADENPRIBOSYLTRAN-RXN (EC 2.4.2.7, 2.4.2.8), encoded by cdf:CD630_32310 or syf:Synpcc7942_2454 or cdf:CD630_27450 or cdf:CD630_26910.
- Phosphate + Adenosine ⇌ Adenine + Ribose 1-phosphate in the cytosol. Purine Nucleoside Phosphorylase (EC 2.4.2.1), encoded by cdf:CD630_16600 or cdf:CD630_12240 or ols:Olsu_1422.
- Adenine + deoxyribose-1-phosphate → Phosphate + Deoxyadenosine in the cytosol. Deoxyadenosine:orthophosphate ribosyltransferase (EC 2.4.2.1), encoded by cdf:CD630_12240 or ols:Olsu_1422.
- dAMP + H2O → Deoxyadenosine + Phosphate in the cytosol. 2'-Deoxyadenosine 5'-monophosphate phosphohydrolase (EC 3.1.3.5), encoded by tco:Theco_1499 or cck:Ccar_23420 or caqu:CAQU_08040 or cdf:CD630_25370.
- APS + PPi → Sulfate + ATP in the cytosol. Sulfate Adenylyltransferase (EC 2.7.7.4), encoded by azz:DEW08_13305 or siw:GH266_22410 or ebi:EbC_35320 or dvn:HQ394_03370 or cace:CACET_c13400 or age:AA314_06455.
- ATP + APS ⇌ ADP + 3-phosphoadenylylsulfate + H+ in the cytosol. Adenylylsulfate Kinase (EC 2.7.1.25), encoded by azz:DEW08_13305 or siw:GH266_22410 or dvn:HQ394_03370 or cace:CACET_c13400 or age:AA314_06455.
- dITP + H2O → dIMP + PPi + 2 H+ in the cytosol. 2'-Deoxyinosine-5'-triphosphate pyrophosphohydrolase (EC 3.6.1.-, 3.6.1.19), encoded by ntr:B0W44_04475 or fat:DVK85_12320 or cst:CLOST_0588.
- H2O + GTP → PPi + 2 H+ + GMP in the cytosol. GTP diphosphohydrolase (diphosphate-forming) (EC 3.6.1.19, 3.6.1.8), encoded by ntr:B0W44_04475 or fat:DVK85_12320 or cst:CLOST_0588.
- H2O + ITP → PPi + 2 H+ + IMP in the cytosol. Inosine 5'-triphosphate pyrophosphohydrolase (EC 3.6.1.-, 3.6.1.19, 3.6.1.8), encoded by ntr:B0W44_04475 or fat:DVK85_12320 or cst:CLOST_0588.
- 5'-Phosphoribosyl-4-carboxy-5-aminoimidazole + ATP + L-Aspartate → ADP + Phosphate + 2 H+ + SAICAR in the cytosol. Phosphoribosylaminoimidazole-Succinocarboxamide Synthetase (EC 6.3.2.6), encoded by cdf:CD630_02190 or cdf:CD630_04890.
- ATP + APS → AppppA + Sulfate + H+ in the cytosol. APS:ATP adenylyltransferase (EC 2.7.7.53), encoded by mets:DK389_12320.
- H2O + AppppA ⇌ ATP + AMP + H+ in the cytosol. P1,P4-Bis(5'-Adenosyl)-Tetraphosphate Adenylohydrolase (EC 3.6.1.17, 3.6.1.61), encoded by dpd:Deipe_3189 or tth:TT_C1859.
- ATP + ADP → Phosphate + H+ + AppppA in the cytosol. ADP:ATP adenylyltransferase (EC 2.7.7.53), encoded by mets:DK389_12320.
- 2',3'-Cyclic GMP + H2O ⇌ Gp + H+ in the cytosol. 2',3'-Cyclic GMP 3'-nucleotidohydrolase (EC 3.1.4.16), encoded by psor:RSJ16_04585 or cck:Ccar_23420 or psor:RSJ16_04590.
- H2O + Gp → Phosphate + Guanosine in the cytosol. 3'-nucleotidase (GMP) (EC 3.1.3.6), encoded by psor:RSJ16_04585 or cck:Ccar_23420 or psor:RSJ16_04590.
- 2',3'-Cyclic AMP + H2O ⇌ 3'-AMP + H+ in the cytosol. 2',3'-Cyclic AMP 3'-nucleotidohydrolase (EC 3.1.4.16), encoded by psor:RSJ16_04585 or cck:Ccar_23420 or psor:RSJ16_04590.
- H2O + 3'-AMP → Phosphate + Adenosine in the cytosol. 3'-Adenosine monophosphate phosphohydrolase (EC 3.1.3.6), encoded by psor:RSJ16_04585 or cck:Ccar_23420 or psor:RSJ16_04590.
- Allantoate + H2O + 2 H+ ⇌ Ureidoglycine + CO2 + NH3 in the cytosol. Allantoate deiminase (EC 3.5.3.9), encoded by cdf:CD630_20270.
- ApppA + H2O → ADP + AMP + H+ in the cytosol. Bis(5'-Adenosyl)-Triphosphatase (EC 3.6.1.29), encoded by kdi:Krodi_0287.
- H2O + L-Glutamine + PRPP → PPi + L-Glutamate + H+ + 5-Phosphoribosylamine in the cytosol. Glutamine Ribosylpyrophosphate 5-Phosphate Amidotransferase (EC 2.4.2.14), encoded by cdf:CD630_02200.
- 5-Phosphoribosylamine + ATP + Glycine → GAR + ADP + Phosphate + H+ in the cytosol. Phosphoribosylglycinamide Synthetase (EC 6.3.4.13), encoded by cdf:CD630_02240.
- 5'-Phosphoribosyl-4-carboxy-5-aminoimidazole → 5-phosphoribosyl-5-carboxyaminoimidazole + H+ in the cytosol. 5-carboxyamino-1-(5-phospho-D-ribosyl)imidazole carboxymutase (EC 5.4.99.18), encoded by apr:Apre_1105 or cdf:CD630_02180.
- 5-Amino-4-imidazolecarboxyamide + PRPP → AICAR + PPi + H+ in the cytosol. 1-(5'-Phosphoribosyl)-5-Amino-4-Imidazolecarboxamide:Pyrophosphate Phosphoribosyltransferase (EC 2.4.2.7), encoded by syf:Synpcc7942_2454 or cdf:CD630_27450.
- XppppX + H2O → H+ + XMP + XTP in the cytosol. P1,P4-Bis(5'-nucleosyl)-tetraphosphate nucleotidohydrolase (EC 3.6.1.17), encoded by tth:TT_C1859.
- XTP + H2O → PPi + 2 H+ + XMP in the cytosol. XTP pyrophosphohydrolase (EC 3.6.1.-, 3.6.1.19, 3.6.1.66), encoded by ntr:B0W44_04475 or fat:DVK85_12320 or cst:CLOST_0588.
- GppppG + H2O → GTP + H+ + GMP in the cytosol. Bis(5'-Nucleosyl)-Tetraphosphatase (Asymmetrical) (EC 3.6.1.17), encoded by tth:TT_C1859.
- ATP + AMP + H+ ⇌ 2 ADP in the cytosol. Adenylokinase (EC 2.7.4.3), encoded by cdf:CD630_00910.